avenanthramide biosynthesis in Enterococcus faecalis
Subsystem of KB1 (AGStecher/OMM12-Resource), a genome-scale metabolic model of Enterococcus faecalis. It holds 3 reactions and 2 genes.

- S-Adenosyl-L-methionine + Caffeoyl-CoA <-> H+ + S-Adenosyl-homocysteine + Feruloyl-CoA in the cytosol. S-Adenosyl-L-methionine:caffeoyl-CoA 3-O-methyltransferase (EC 2.1.1.104), encoded by QQR11178_1.
- S-Adenosyl-L-methionine + 5-Hydroxyferuloyl-CoA <-> 2 H+ + S-Adenosyl-homocysteine + Sinapoyl-CoA in the cytosol. S-adenosyl-L-methionine:caffeoyl-CoA 3-O-methyltransferase (EC 2.1.1.104), encoded by QQR11178_1.
- ATP + CoA + Ferulate -> PPi + H+ + AMP + Feruloyl-CoA in the cytosol. Ferulate:CoA ligase (AMP-forming) (EC 6.2.1.34), encoded by QQR13478_1.